BP (cumbof/muODE): oleate biosynthesis IV (anaerobic)
Organism: an organism or community that the file does not name
26 reactions and 5 genes.

1. Butyryl-[acyl-carrier protein]:malonyl-CoA C-acyltransferase(decarboxylating, oxoacyl- and enoyl-reducing) (rxn05322_c0), EC 2.3.1.85, 2.3.1.86
   H+ + NADH + But-2-enoyl-[acyl-carrier protein] -> NAD + Butyryl-ACP  (cytosol)
   Genes: ABXX02000001_1_355 or ABXX02000003_1_138 or ABXX02000003_1_200 or ABXX02000003_1_322 or ABXX02000005_1_97
   KEGG R04429; MetaNetX MNXR108883

2. butyryl-[acyl-carrier protein]:malonyl-[acyl-carrier-protein] C-acyltransferase (decarboxylating) (rxn05346_c0), EC 2.3.1.85, 2.3.1.86
   H+ + Butyryl-ACP + Malonyl-acyl-carrierprotein- -> CO2 + 3-Oxohexanoyl-[acp] + ACP  (cytosol)
   Genes: ABXX02000003_1_138 or ABXX02000003_1_200 or ABXX02000003_1_322 or ABXX02000005_1_97
   KEGG R04952; MetaNetX MNXR109245

3. (3R)-3-Hydroxyhexanoyl-[acyl-carrier-protein]:NADP+ oxidoreductase (rxn05337_c0), EC 2.3.1.85, 2.3.1.86
   NADP + D-3-Hydroxyhexanoyl-[acp] <-> H+ + NADPH + 3-Oxohexanoyl-[acp]  (cytosol)
   Genes: ABXX02000001_1_355 or ABXX02000003_1_138 or ABXX02000003_1_200 or ABXX02000003_1_322 or ABXX02000005_1_97
   KEGG R04953; MetaNetX MNXR94952

4. Dodecanoyl-[acyl-carrier protein]:malonyl-CoA C-acyltransferase(decarboxylating, oxoacyl- and enoyl-reducing) (rxn05324_c0), EC 2.3.1.85, 2.3.1.86
   H+ + NADH + (2E)-Dodecenoyl-[acp] -> NAD + Dodecanoyl-ACP  (cytosol)
   Genes: ABXX02000001_1_355 or ABXX02000003_1_138 or ABXX02000003_1_200 or ABXX02000003_1_322 or ABXX02000005_1_97
   KEGG R04724; MetaNetX MNXR109080

5. dodecanoyl-[acyl-carrier-protein]:malonyl-[acyl-carrier-protein] C-acyltransferase (decarboxylating) (rxn05345_c0), EC 2.3.1.85, 2.3.1.86
   H+ + Dodecanoyl-ACP + Malonyl-acyl-carrierprotein- -> CO2 + 3-oxotetradecanoyl-acp + ACP  (cytosol)
   Genes: ABXX02000003_1_138 or ABXX02000003_1_200 or ABXX02000003_1_322 or ABXX02000005_1_97
   KEGG R04726; MetaNetX MNXR109082

6. (3R)-3-Hydroxytetradecanoyl-[acyl-carrier-protein]:NADP+ oxidoreductase (rxn05342_c0), EC 2.3.1.85, 2.3.1.86
   NADP + HMA <-> H+ + NADPH + 3-oxotetradecanoyl-acp  (cytosol)
   Genes: ABXX02000001_1_355 or ABXX02000003_1_138 or ABXX02000003_1_200 or ABXX02000003_1_322 or ABXX02000005_1_97
   KEGG R04566; MetaNetX MNXR94944

7. (3R)-3-Hydroxybutanoyl-[acyl-carrier-protein] hydro-lyase (rxn05330_c0), EC 2.3.1.85, 2.3.1.86
   D-3-Hydroxyhexanoyl-[acp] <-> H2O + (2E)-Hexenoyl-[acp]  (cytosol)
   Genes: ABXX02000001_1_355 or ABXX02000003_1_138 or ABXX02000003_1_200 or ABXX02000003_1_322 or ABXX02000005_1_97
   KEGG R04954; MetaNetX MNXR94887

8. Hexanoyl-[acyl-carrier protein]:malonyl-CoA C-acyltransferase(decarboxylating, oxoacyl- and enoyl-reducing) (rxn05326_c0), EC 2.3.1.85, 2.3.1.86
   H+ + NADH + (2E)-Hexenoyl-[acp] -> NAD + Hexanoyl-ACP  (cytosol)
   Genes: ABXX02000001_1_355 or ABXX02000003_1_138 or ABXX02000003_1_200 or ABXX02000003_1_322 or ABXX02000005_1_97
   KEGG R04955; MetaNetX MNXR109246

9. hexanoyl-[acyl-carrier protein]:malonyl-[acyl-carrier-protein] C-acyltransferase (decarboxylating) (rxn05350_c0), EC 2.3.1.85, 2.3.1.86
   H+ + Hexanoyl-ACP + Malonyl-acyl-carrierprotein- -> CO2 + 3-oxooctanoyl-acp + ACP  (cytosol)
   Genes: ABXX02000003_1_138 or ABXX02000003_1_200 or ABXX02000003_1_322 or ABXX02000005_1_97
   KEGG R04957; MetaNetX MNXR109248

10. (3R)-3-Hydroxyoctanoyl-[acyl-carrier-protein]:NADP+ oxidoreductase (rxn05341_c0), EC 2.3.1.85, 2.3.1.86
   NADP + (R)-3-Hydroxyoctanoyl-[acyl-carrier protein] <-> H+ + NADPH + 3-oxooctanoyl-acp  (cytosol)
   Genes: ABXX02000001_1_355 or ABXX02000003_1_138 or ABXX02000003_1_200 or ABXX02000003_1_322 or ABXX02000005_1_97
   KEGG R04536; MetaNetX MNXR94953

11. (3R)-3-Hydroxypalmitoyl-[acyl-carrier-protein] hydro-lyase (rxn05332_c0), EC 2.3.1.85, 2.3.1.86
   R-3-hydroxypalmitoyl-acyl-carrierprotein- <-> H2O + (2E)-Hexadecenoyl-[acp]  (cytosol)
   Genes: ABXX02000001_1_355 or ABXX02000003_1_138 or ABXX02000003_1_200 or ABXX02000003_1_322 or ABXX02000005_1_97
   KEGG R04544; MetaNetX MNXR94881

12. Hexadecanoyl-[acyl-carrier protein]:malonyl-CoA C-acyltransferase(decarboxylating, oxoacyl- and enoyl-reducing) (rxn05328_c0), EC 2.3.1.85, 2.3.1.86
   H+ + NADH + (2E)-Hexadecenoyl-[acp] -> NAD + hexadecanoyl-acp  (cytosol)
   Genes: ABXX02000001_1_355 or ABXX02000003_1_138 or ABXX02000003_1_200 or ABXX02000003_1_322 or ABXX02000005_1_97
   KEGG R04969; MetaNetX MNXR109258

13. (3R)-3-Hydroxybutanoyl-[acyl-carrier-protein] hydro-lyase (rxn05334_c0), EC 2.3.1.85, 2.3.1.86
   (R)-3-Hydroxyoctanoyl-[acyl-carrier protein] -> H2O + (2E)-Octenoyl-[acp]  (cytosol)
   Genes: ABXX02000001_1_355 or ABXX02000003_1_138 or ABXX02000003_1_200 or ABXX02000003_1_322 or ABXX02000005_1_97
   KEGG R04537; MetaNetX MNXR94888

14. Octanoyl-[acyl-carrier protein]:malonyl-CoA C-acyltransferase(decarboxylating, oxoacyl- and enoyl-reducing) (rxn05325_c0), EC 2.3.1.85, 2.3.1.86
   H+ + NADH + (2E)-Octenoyl-[acp] -> NAD + Octanoyl-ACP  (cytosol)
   Genes: ABXX02000001_1_355 or ABXX02000003_1_138 or ABXX02000003_1_200 or ABXX02000003_1_322 or ABXX02000005_1_97
   KEGG R04958; MetaNetX MNXR109249

15. Octanoyl-[acyl-carrier protein]:malonyl-[acyl-carrier-protein] C-acyltransferase (decarboxylating) (rxn05343_c0), EC 2.3.1.85, 2.3.1.86
   H+ + Octanoyl-ACP + Malonyl-acyl-carrierprotein- -> CO2 + 3-oxodecanoyl-acp + ACP  (cytosol)
   Genes: ABXX02000003_1_138 or ABXX02000003_1_200 or ABXX02000003_1_322 or ABXX02000005_1_97
   KEGG R04960; MetaNetX MNXR109251

16. (3R)-3-Hydroxydecanoyl-[acyl-carrier-protein]:NADP+ oxidoreductase (rxn05338_c0), EC 2.3.1.85, 2.3.1.86
   H+ + NADPH + 3-oxodecanoyl-acp -> NADP + (R)-3-Hydroxydecanoyl-[acyl-carrier protein]  (cytosol)
   Genes: ABXX02000001_1_355 or ABXX02000003_1_138 or ABXX02000003_1_200 or ABXX02000003_1_322 or ABXX02000005_1_97
   KEGG R04534; MetaNetX MNXR94941

17. (3R)-3-Hydroxybutanoyl-[acyl-carrier-protein] hydro-lyase (rxn05333_c0), EC 2.3.1.85, 2.3.1.86
   (R)-3-Hydroxydecanoyl-[acyl-carrier protein] <-> H2O + (2E)-Decenoyl-[acp]  (cytosol)
   Genes: ABXX02000001_1_355 or ABXX02000003_1_138 or ABXX02000003_1_200 or ABXX02000003_1_322 or ABXX02000005_1_97
   KEGG R04535; MetaNetX MNXR94876

18. Decanoyl-[acyl-carrier protein]:malonyl-CoA C-acyltransferase(decarboxylating, oxoacyl- and enoyl-reducing) (rxn05327_c0), EC 2.3.1.85, 2.3.1.86
   H+ + NADH + (2E)-Decenoyl-[acp] -> NAD + Decanoyl-ACP  (cytosol)
   Genes: ABXX02000001_1_355 or ABXX02000003_1_138 or ABXX02000003_1_200 or ABXX02000003_1_322 or ABXX02000005_1_97
   KEGG R04961; MetaNetX MNXR109252

19. Decanoyl-[acyl-carrier protein]:malonyl-[acyl-carrier-protein] C-acyltransferase (decarboxylating) (rxn05348_c0), EC 2.3.1.85, 2.3.1.86
   H+ + Decanoyl-ACP + Malonyl-acyl-carrierprotein- -> CO2 + 3-oxododecanoyl-acp + ACP  (cytosol)
   Genes: ABXX02000003_1_138 or ABXX02000003_1_200 or ABXX02000003_1_322 or ABXX02000005_1_97
   KEGG R04963; MetaNetX MNXR109254

20. (3R)-3-Hydroxydodecanoyl-[acyl-carrier-protein]:NADP+ oxidoreductase (rxn05340_c0), EC 2.3.1.85, 2.3.1.86
   NADP + D-3-Hydroxydodecanoyl-[acp] <-> H+ + NADPH + 3-oxododecanoyl-acp  (cytosol)
   Genes: ABXX02000001_1_355 or ABXX02000003_1_138 or ABXX02000003_1_200 or ABXX02000003_1_322 or ABXX02000005_1_97
   KEGG R04964; MetaNetX MNXR94942

21. (3R)-3-Hydroxypalmitoyl-[acyl-carrier-protein] hydro-lyase (rxn05335_c0), EC 2.3.1.85, 2.3.1.86
   HMA <-> H2O + (2E)-Tetradecenoyl-[acp]  (cytosol)
   Genes: ABXX02000001_1_355 or ABXX02000003_1_138 or ABXX02000003_1_200 or ABXX02000003_1_322 or ABXX02000005_1_97
   KEGG R04568; MetaNetX MNXR94879

22. Tetradecanoyl-[acyl-carrier protein]:malonyl-CoA C-acyltransferase(decarboxylating, oxoacyl- and enoyl-reducing) (rxn05323_c0), EC 2.3.1.85, 2.3.1.86
   H+ + NADH + (2E)-Tetradecenoyl-[acp] -> NAD + Myristoyl-ACP  (cytosol)
   Genes: ABXX02000001_1_355 or ABXX02000003_1_138 or ABXX02000003_1_200 or ABXX02000003_1_322 or ABXX02000005_1_97
   KEGG R04966; MetaNetX MNXR109255

23. Tetradecanoyl-[acyl-carrier protein]:malonyl-[acyl-carrier-protein] C-acyltransferase (decarboxylating) (rxn05344_c0), EC 2.3.1.85, 2.3.1.86
   H+ + Myristoyl-ACP + Malonyl-acyl-carrierprotein- -> CO2 + 3-oxohexadecanoyl-acp + ACP  (cytosol)
   Genes: ABXX02000003_1_138 or ABXX02000003_1_200 or ABXX02000003_1_322 or ABXX02000005_1_97
   KEGG R04968; MetaNetX MNXR109257

24. (3R)-3-Hydroxypalmitoyl-[acyl-carrier-protein]:NADP+ oxidoreductase (rxn05336_c0), EC 2.3.1.85, 2.3.1.86
   NADP + R-3-hydroxypalmitoyl-acyl-carrierprotein- <-> H+ + NADPH + 3-oxohexadecanoyl-acp  (cytosol)
   Genes: ABXX02000001_1_355 or ABXX02000003_1_138 or ABXX02000003_1_200 or ABXX02000003_1_322 or ABXX02000005_1_97
   KEGG R04543; MetaNetX MNXR94946

25. (3R)-3-Hydroxybutanoyl-[acyl-carrier protein]:NADP+ oxidoreductase (rxn05339_c0), EC 2.3.1.85, 2.3.1.86
   NADP + (R)-3-Hydroxybutanoyl-[acyl-carrier protein] <-> H+ + NADPH + Acetoacetyl-ACP  (cytosol)
   Genes: ABXX02000001_1_355 or ABXX02000003_1_138 or ABXX02000003_1_200 or ABXX02000003_1_322 or ABXX02000005_1_97
   KEGG R04533; MetaNetX MNXR94951

26. Acyl-[acyl-carrier-protein]:malonyl-[acyl-carrier-protein] C-acyltransferase (decarboxylating) (rxn05347_c0), EC 2.3.1.85, 2.3.1.86
   H+ + Malonyl-acyl-carrierprotein- + Acetyl-ACP -> CO2 + Acetoacetyl-ACP + ACP  (cytosol)
   Genes: ABXX02000003_1_138 or ABXX02000003_1_200 or ABXX02000003_1_322 or ABXX02000005_1_97
   KEGG R04355; MetaNetX MNXR100912